output_orthofinder_from_sf301 (PaulineGHG/aucomana): 1-butanol autotrophic biosynthesis (engineered)
Organism: an organism or community that the file does not name
5 reactions and 6 genes.

1. enolase (2PGADEHYDRAT-RXN)
   2-phospho-D-glycerate <-> H2O + phosphoenolpyruvate  (cytosol)
   Genes: c3344

2. pyruvate kinase I (PEPDEPHOS-RXN)
   H+ + phosphoenolpyruvate + ADP -> ATP + pyruvate  (cytosol)
   Genes: (c2268) or (c2071)

3. pyruvate dehydrogenase (d (PYRUVDEH-RXN)
   pyruvate + CoA + NAD+ -> acetyl-CoA + CO2 + NADH  (cytosol)
   Genes: c0142

4. putative 2,3-bisphosphoglycerate-independent phosphoglycerate mutase (3PGAREARR-RXN)
   2-phospho-D-glycerate <-> 3-phospho-D-glycerate  (cytosol)
   Genes: c4438

5. phosphoglycerate kinase (PHOSGLYPHOS-RXN)
   3-phospho-D-glycerate + ATP <-> 3-phospho-D-glyceroyl phosphate + ADP  (cytosol)
   Genes: c3504